SRR9274701.asm1 (Gibbons-Lab/2021_microbiome_course_data): Cofactor and Prosthetic Group Biosynthesis
Organism: an organism or community that the file does not name
102 reactions and 70 genes.
The model file names no subsystems; reactions are grouped by the subsystem or pathway that their identifiers have in BiGG, VMH, KEGG or MetaCyc, so a group may be only a fragment of its pathway.

reaction | equation | compartment | EC | gene rule | PMID
ADCS: 4-amino-4-deoxychorismate synthase | Chorismate + L-Glutamine -> 4-amino-4-deoxychorismate + L-Glutamate | cytosol | 2.6.1.85 | k141_58_30 or k141_8_19 or (k141_58_30 and k141_8_19) | -
ADCL: 4-aminobenzoate synthase | 4-amino-4-deoxychorismate -> 4-Aminobenzoate + H+ + Pyruvate | cytosol | 4.1.3.38 | k141_8_19 | -
DHPS2: Dihydropteroate synthase | 4-Aminobenzoate + 6-hydroxymethyl-dihydropterin pyrophosphate -> Dihydropteroate + Diphosphate | cytosol | 2.5.1.15 | k141_41_51 | -
DHFS: Dihydrofolate synthase | ATP + Dihydropteroate + L-Glutamate -> ADP + 7,8-Dihydrofolate + H+ + Phosphate | cytosol | 6.3.2.12, 6.3.2.17 | k141_3_130 | -
DHFR: Dihydrofolate reductase | 7,8-Dihydrofolate + H+ + NADPH <-> NADP+ + 5,6,7,8-Tetrahydrofolate | cytosol | 1.5.1.3 | k141_41_51 or k141_41_70 or k141_41_71 | -
DXPS: 1-deoxy-D-xylulose 5-phosphate synthase | Glyceraldehyde 3-phosphate + H+ + Pyruvate -> CO2 + 1-deoxy-D-xylulose 5-phosphate | cytosol | 2.2.1.7 | k141_22_176 | -
DXPRIi: 1-deoxy-D-xylulose reductoisomerase | 1-deoxy-D-xylulose 5-phosphate + H+ + NADPH -> 2-C-methyl-D-erythritol 4-phosphate + NADP+ | cytosol | 1.1.1.267 | k141_33_129 | -
MEPCT: 2-C-methyl-D-erythritol 4-phosphate cytidylyltransferase | 2-C-methyl-D-erythritol 4-phosphate + CTP + H+ -> 4-(cytidine 5'-diphospho)-2-C-methyl-D-erythritol + Diphosphate | cytosol | 2.7.7.60 | k141_57_13 | -
CDPMEK: 4-(cytidine 5'-diphospho)-2-C-methyl-D-erythritol kinase | 4-(cytidine 5'-diphospho)-2-C-methyl-D-erythritol + ATP -> 2-phospho-4-(cytidine 5'-diphospho)-2-C-methyl-D-erythritol + ADP + H+ | cytosol | 2.7.1.148 | k141_7_51 | -
MECDPS: 2-C-methyl-D-erythritol 2,4-cyclodiphosphate synthase | 2-phospho-4-(cytidine 5'-diphospho)-2-C-methyl-D-erythritol -> 2-C-methyl-D-erythritol 2,4-cyclodiphosphate + CMP | cytosol | 4.6.1.12 | k141_22_41 | -
MECDPDH2: 2C-methyl-D-erythritol 2,4 cyclodiphosphate dehydratase | 2-C-methyl-D-erythritol 2,4-cyclodiphosphate + NADH -> 1-hydroxy-2-methyl-2-(E)-butenyl 4-diphosphate + H2O + NAD+ | cytosol | - | k141_33_130 | -
DMPPS: 1-hydroxy-2-methyl-2-(E)-butenyl 4-diphosphate reductase (dmpp) | 1-hydroxy-2-methyl-2-(E)-butenyl 4-diphosphate + H+ + NADH -> Dimethylallyl diphosphate + H2O + NAD+ | cytosol | 1.17.1.2 | k141_22_36 or k141_3_122 | -
DMATT: Dimethylallyltranstransferase | Dimethylallyl diphosphate + Isopentenyl diphosphate -> Geranyl diphosphate + Diphosphate | cytosol | 2.5.1.1 | k141_3_56 | -
GRTT: Geranyltranstransferase | Geranyl diphosphate + Isopentenyl diphosphate -> Farnesyl diphosphate + Diphosphate | cytosol | 2.5.1.10 | k141_33_133 or k141_3_56 | -
OCTDPS: Octaprenyl pyrophosphate synthase | Farnesyl diphosphate + 5 Isopentenyl diphosphate -> All-trans-Octaprenyl diphosphate + 5 Diphosphate | cytosol | 2.5.1.90 | k141_3_56 | -
DHNAOT: 1,4-dihydroxy-2-naphthoate octaprenyltransferase | 1,4-Dihydroxy-2-naphthoate + All-trans-Octaprenyl diphosphate -> 2-Demethylmenaquinone 8 + CO2 + H+ + Diphosphate | cytosol | - | k141_41_82 | -
DHNAOT4: 1,4-dihydroxy-2-naphthoate octaprenyltransferase | 1,4-Dihydroxy-2-naphthoate + H+ + All-trans-Octaprenyl diphosphate -> 2-Demethylmenaquinol 8 + CO2 + Diphosphate | cytosol | 2.5.1.74 | k141_41_82 | -
HBZOPT: Hydroxybenzoate octaprenyltransferase | 4-Hydroxybenzoate + All-trans-Octaprenyl diphosphate -> 3-Octaprenyl-4-hydroxybenzoate + Diphosphate | cytosol | 2.5.1.39 | - | -
OPHBDC: Octaprenyl-hydroxybenzoate decarboxylase | 3-Octaprenyl-4-hydroxybenzoate + H+ -> 2-Octaprenylphenol + CO2 | cytosol | 4.1.1.98 | - | -
OPHHX: 2-Octaprenylphenol hydroxylase | 2-Octaprenylphenol + 0.5 O2 -> 2-Octaprenyl-6-hydroxyphenol | cytosol | - | k141_23_86 | -
UDCPDPS: Undecaprenyl diphosphate synthase | Farnesyl diphosphate + 8 Isopentenyl diphosphate + H+ -> 8 Diphosphate + Undecaprenyl diphosphate | cytosol | 2.5.1.31 | k141_33_133 | -
IPDPS: 1-hydroxy-2-methyl-2-(E)-butenyl 4-diphosphate reductase (ipdp) | 1-hydroxy-2-methyl-2-(E)-butenyl 4-diphosphate + H+ + NADH -> H2O + Isopentenyl diphosphate + NAD+ | cytosol | 1.17.1.2 | k141_22_36 or k141_3_122 | -
THZPSN: Thiazole phosphate synthesis | ATP + L-Cysteine + 1-deoxy-D-xylulose 5-phosphate + L-Tyrosine -> 4-Hydroxy-benzyl alcohol + 4-Methyl-5-(2-phosphoethyl)-thiazole + L-Alanine + AMP + CO2 + H2O + H+ + Diphosphate | cytosol | - | k141_22_96 or k141_22_97 or k141_3_105 or (k141_22_96 and k141_22_97) or (k141_22_96 and k141_3_105) or (k141_22_97 and k141_3_105) or (k141_22_96 and k141_22_97 and k141_3_105) | -
TMPPP: Thiamine-phosphate diphosphorylase | 2-Methyl-4-amino-5-hydroxymethylpyrimidine diphosphate + 4-Methyl-5-(2-phosphoethyl)-thiazole + H+ -> Diphosphate + Thiamin monophosphate | cytosol | 2.5.1.3 | k141_33_145 or k141_33_147 | -
TMPK: Thiamine-phosphate kinase | ATP + Thiamin monophosphate -> ADP + Thiamine diphosphate | cytosol | 2.7.4.16 | - | -
TDP: Thiamin pyrophosphatase | H2O + Thiamine diphosphate -> H+ + Phosphate + Thiamin monophosphate | cytosol | 3.6.1.-, 3.6.1.15 | k141_31_33 | -
ALATA_L2: Alanine transaminase | L-Alanine + Pyridoxal 5'-phosphate -> Pyridoxamine 5'-phosphate + Pyruvate | cytosol | - | k141_22_75 | -
HYPOE: Hypothetical enyme | H2O + Pyridoxamine 5'-phosphate -> Phosphate + Pyridoxamine | cytosol | 3.1.3.74 | - | -
PYDAMK: Pyridoxamine kinase | ATP + Pyridoxamine -> ADP + H+ + Pyridoxamine 5'-phosphate | cytosol | 2.7.1.35 | k141_9_11 | -
GLUTRS: Glutamyl-tRNA synthetase | ATP + L-Glutamate + TRNA (Glu) -> AMP + L-Glutamyl-tRNA(Glu) + Diphosphate | cytosol | 6.1.1.17, 6.1.1.24 | k141_23_118 | -
GLUTRR: Glutamyl-tRNA reductase | L-Glutamyl-tRNA(Glu) + H+ + NADPH -> L-Glutamate 1-semialdehyde + NADP+ + TRNA (Glu) | cytosol | 1.2.1.70 | - | -
G1SAT: Glutamate-1-semialdehyde aminotransferase | L-Glutamate 1-semialdehyde <-> 5-Amino-4-oxopentanoate | cytosol | 5.4.3.8 | k141_7_19 | -
PPBNGS: Porphobilinogen synthase | 2 5-Amino-4-oxopentanoate -> 2 H2O + H+ + Porphobilinogen | cytosol | 4.2.1.24 | - | -
PYDXS: Pyridoxal 5-phosphate synthase | Glyceraldehyde 3-phosphate + L-Glutamine + D-Ribulose 5-phosphate <-> L-Glutamate + 3 H2O + H+ + Phosphate + Pyridoxal 5'-phosphate | cytosol | 4.3.3.6 | k141_62_72 or (k141_62_72 and k141_62_73) | -
ALATA_D2: D-alanine transaminase | D-Alanine + Pyridoxal 5'-phosphate -> Pyridoxamine 5'-phosphate + Pyruvate | cytosol | - | k141_22_75 | -
PYDXPP: Pyridoxal 5-phosphate phosphatase | H2O + Pyridoxal 5'-phosphate -> Phosphate + Pyridoxal | cytosol | 3.1.3.74 | k141_34_11 | -
AMPMS2: 4-amino-2-methyl-5-phosphomethylpyrimidine synthetase | 5-amino-1-(5-phospho-D-ribosyl)imidazole + H2O + NAD+ -> 4-Amino-2-methyl-5-phosphomethylpyrimidine + 2 Formate + 3 H+ + NADH | cytosol | - | k141_33_147 | -
PMPK: Phosphomethylpyrimidine kinase | 4-Amino-2-methyl-5-phosphomethylpyrimidine + ATP -> 2-Methyl-4-amino-5-hydroxymethylpyrimidine diphosphate + ADP | cytosol | 2.7.4.7 | k141_33_145 or k141_9_11 | -
APRAUR: 5-amino-6-(5-phosphoribosylamino)uracil reductase | 5-Amino-6-(5'-phosphoribosylamino)uracil + H+ + NADPH -> 5-Amino-6-(5'-phosphoribitylamino)uracil + NADP+ | cytosol | 1.1.1.193 | k141_2_18 | -
PMDPHT: Pyrimidine phosphatase | 5-Amino-6-(5'-phosphoribitylamino)uracil + H2O -> 4-(1-D-Ribitylamino)-5-aminouracil + Phosphate | cytosol | 3.1.3.-, 3.1.3.104 | - | -
RBFSa: Riboflavin synthase | 4-(1-D-Ribitylamino)-5-aminouracil + 3,4-dihydroxy-2-butanone 4-phosphate -> 6,7-Dimethyl-8-(1-D-ribityl)lumazine + 2 H2O + Phosphate | cytosol | 2.5.1.78, 2.5.1.9 | - | -
RBFSb: Riboflavin synthase | 2 6,7-Dimethyl-8-(1-D-ribityl)lumazine -> 4-(1-D-Ribitylamino)-5-aminouracil + Riboflavin C17H20N4O6 | cytosol | 2.5.1.9 | - | -
RBFK: Riboflavin kinase | ATP + Riboflavin C17H20N4O6 -> ADP + FMN C17H19N4O9P + H+ | cytosol | 2.7.1.26 | k141_41_114 | -
FMNAT: FMN adenylyltransferase | ATP + FMN C17H19N4O9P + H+ -> FAD + Diphosphate | cytosol | 2.7.7.2 | k141_41_114 | -
FMNRx2: FMN reductase | FMN C17H19N4O9P + H+ + NADPH -> Reduced FMN + NADP+ | cytosol | 1.5.1.-, 1.5.1.38, 1.5.1.39 | - | -
ASPO3: L-aspartate oxidase | L-Aspartate + Ubiquinone-8 -> H+ + Iminoaspartate + Ubiquinol-8 | cytosol | - | k141_3_107 | -
QULNS: Quinolinate synthase | Dihydroxyacetone phosphate + Iminoaspartate -> 2 H2O + Phosphate + Quinolinate | cytosol | 2.5.1.72 | k141_3_108 | -
NNDPR: Nicotinate-nucleotide diphosphorylase (carboxylating) | 2 H+ + 5-Phospho-alpha-D-ribose 1-diphosphate + Quinolinate -> CO2 + Nicotinate D-ribonucleotide + Diphosphate | cytosol | 2.4.2.19 | k141_3_106 | -
ASPO4: L-aspartate oxidase | L-Aspartate + Menaquinone 8 -> H+ + Iminoaspartate + Menaquinol 8 | cytosol | - | k141_3_107 | -
ASPO5: L-aspartate oxidase | L-Aspartate + Fumarate -> H+ + Iminoaspartate + Succinate | cytosol | 1.5.99 | k141_3_107 | -
ASPO6: L-aspartate oxidase | L-Aspartate + O2 -> Hydrogen peroxide + H+ + Iminoaspartate | cytosol | 1.4.3.16 | k141_3_107 | -
DB4PS: 3,4-Dihydroxy-2-butanone-4-phosphate synthase | D-Ribulose 5-phosphate -> 3,4-dihydroxy-2-butanone 4-phosphate + Formate | cytosol | 4.1.99.12 | - | -
DXYLK: 1-Deoxy-D-xylulose kinase | ATP + 1-deoxy-D-xylulose -> ADP + 1-deoxy-D-xylulose 5-phosphate + H+ | cytosol | 2.7.1 | k141_41_20 | -
E4PD: Erythrose 4-phosphate dehydrogenase | D-Erythrose 4-phosphate + H2O + NAD+ <-> 4-Phospho-D-erythronate + 2 H+ + NADH | cytosol | 1.2.1.72 | k141_3_120 | -
PERD: Erythronate 4-phosphate (4per) dehydrogenase | 4-Phospho-D-erythronate + NAD+ <-> H+ + NADH + 2-Oxo-3-hydroxy-4-phosphobutanoate | cytosol | 1.1.1.290 | k141_3_162 | -
FCLT: Ferrochelatase | Fe2+ + Protoporphyrin -> 2 H+ + Protoheme | cytosol | 4.99.1.1 | - | -
FPRA: R01195 | Reduced ferredoxin + H+ + NADP+ -> Oxidized ferredoxin + NADPH | cytosol | - | k141_23_193 | -
GDPDPK: GDP diphosphokinase | ATP + GDP -> AMP + H+ + Guanosine 3',5'-bis(diphosphate) | cytosol | 2.7.6.5 | k141_3_42 or k141_3_77 | -
PPGPPDP: Guanosine-3',5'-bis(diphosphate) 3'-diphosphatase | H2O + Guanosine 3',5'-bis(diphosphate) -> GDP + Diphosphate | cytosol | 3.1.7.2 | k141_3_42 or k141_3_77 | -
GTHOr: Glutathione oxidoreductase | Oxidized glutathione + H+ + NADPH <-> 2 Reduced glutathione + NADP+ | cytosol | 1.8.1.7 | k141_41_108 | -
GTHRDHpp: Glutathione hydralase (periplasmic) | Reduced glutathione + H2O -> Cys Gly + L-Glutamate | periplasm | 3.4.19.13 | - | -
GTPCI: GTP cyclohydrolase I | GTP + H2O -> 2-Amino-4-hydroxy-6-(erythro-1,2,3-trihydroxypropyl)dihydropteridine triphosphate + Formate + H+ | cytosol | 3.5.4.16 | k141_41_52 | -
DNTPPA: Dihydroneopterin triphosphate pyrophosphatase | 2-Amino-4-hydroxy-6-(erythro-1,2,3-trihydroxypropyl)dihydropteridine triphosphate + H2O -> Dihydroneopterin monophosphate + H+ + Diphosphate | cytosol | 3.6.1.67 | k141_23_68 or k141_2_24 or k141_62_57 | -
DNMPPA: Dihydroneopterin monophosphate dephosphorylase | Dihydroneopterin monophosphate + H2O -> Dihydroneopterin + Phosphate | cytosol | 3.6.1.- | k141_23_68 or k141_2_24 or k141_62_57 | -
DHNPA2r: Dihydroneopterin aldolase reversible | Dihydroneopterin <-> 6-hydroxymethyl dihydropterin + Glycolaldehyde | cytosol | 4.1.2.25 | k141_41_50 | -
HPPK2: 6-hydroxymethyl-dihydropterin pyrophosphokinase | 6-hydroxymethyl dihydropterin + ATP -> 6-hydroxymethyl-dihydropterin pyrophosphate + AMP + H+ | cytosol | 2.7.6.3 | k141_41_50 | -
GTPDPK: GTP diphosphokinase | ATP + GTP -> AMP + Guanosine 3'-diphosphate 5'-triphosphate + H+ | cytosol | 2.7.6.5 | k141_3_42 or k141_3_77 | -
GDPTPDP: Guanosine 3'-diphosphate 5'-triphosphate 3'-diphosphatase | Guanosine 3'-diphosphate 5'-triphosphate + H2O -> GTP + Diphosphate | cytosol | 3.1.7.2 | k141_3_42 | -
GTPDPDP: Guanosine-5'-triphosphate,3'-diphosphate diphosphatase | Guanosine 3'-diphosphate 5'-triphosphate + H2O -> H+ + Phosphate + Guanosine 3',5'-bis(diphosphate) | cytosol | 3.6.1.11, 3.6.1.40 | k141_22_62 or k141_42_16 | -
HETZK: Hydroxyethylthiazole kinase | 4-Methyl-5-(2-hydroxyethyl)-thiazole + ATP -> 4-Methyl-5-(2-phosphoethyl)-thiazole + ADP + H+ | cytosol | 2.7.1.50 | k141_33_148 | -
HMPK1: Hydroxymethylpyrimidine kinase (ATP) | 4-Amino-5-hydroxymethyl-2-methylpyrimidine + ATP -> 4-Amino-2-methyl-5-phosphomethylpyrimidine + ADP + H+ | cytosol | 2.7.1.49 | k141_33_145 | -
ICHORS: Isochorismate synthase | Chorismate <-> Isochorismate | cytosol | 5.4.4.2 | - | -
LIPAMPL: Lipoyl-adenylate protein ligase | Lipoyl-AMP -> AMP + Lipoate (protein bound) | cytosol | - | k141_54_13 | -
LTHRK: L threonine kinase | ATP + L-Threonine -> ADP + H+ + L-Threonine O-3-phosphate | cytosol | 2.7.1.177 | k141_33_12 or k141_8_18 | -
NADDP: NAD diphosphatase | H2O + NAD+ -> AMP + 2 H+ + NMN | cytosol | 3.6.1.22, 3.6.1.9 | k141_33_85 or k141_54_18 | -
NMNAT: Nicotinamide-nucleotide adenylyltransferase | ATP + H+ + NMN -> NAD+ + Diphosphate | cytosol | 2.7.7.1, 2.7.7.18 | k141_22_72 | -
NMNN: NMN nucleosidase | H2O + NMN -> H+ + Nicotinamide + Alpha-D-Ribose 5-phosphate | cytosol | 3.2.2.14 | k141_42_58 | -
PDBL_4 | Dihydroxyacetone phosphate + L-Glutamine + Alpha-D-Ribose 5-phosphate -> L-Glutamate + 3 H2O + H+ + Phosphate + Pyridoxal 5'-phosphate | cytosol | - | k141_62_72 and k141_62_73 | -
NADK: NAD kinase | ATP + NAD+ -> ADP + H+ + NADP+ | cytosol | 2.7.1.23 | k141_22_84 | -
NADS1: NAD synthase (nh3) | ATP + Deamino-NAD+ + Ammonium -> AMP + H+ + NAD+ + Diphosphate | cytosol | 6.3.1.5, 6.3.5.1 | k141_1_14 | -
NAMNPP: Nicotinic acid mononucleotide pyrophosphorylase | ATP + H2O + Nicotinate + 5-Phospho-alpha-D-ribose 1-diphosphate -> ADP + Nicotinate D-ribonucleotide + Phosphate + Diphosphate | cytosol | 6.3.4.21 | k141_55_38 | -
PDBL_3 | Dihydroxyacetone phosphate + L-Glutamine + D-Ribulose 5-phosphate -> L-Glutamate + 3 H2O + H+ + Phosphate + Pyridoxal 5'-phosphate | cytosol | - | k141_62_72 and k141_62_73 | -
PPCDC: Phosphopantothenoylcysteine decarboxylase | N-((R)-4-Phosphopantothenoyl)-L-cysteine + H+ -> CO2 + Pantetheine 4'-phosphate | cytosol | 4.1.1.36 | - | -
PTPATi: Pantetheine-phosphate adenylyltransferase | ATP + H+ + Pantetheine 4'-phosphate -> Dephospho-CoA + Diphosphate | cytosol | 2.7.7.3 | k141_55_33 | -
DPCOAK: Dephospho-CoA kinase | ATP + Dephospho-CoA -> ADP + CoA + H+ | cytosol | 2.7.1.24 | k141_22_35 | -
SUCBZS: O-succinylbenzoate-CoA synthase | 2-Succinyl-6-hydroxy-2,4-cyclohexadiene-1-carboxylate -> H2O + O-Succinylbenzoate | cytosol | 4.2.1.113 | - | -
SUCBZL: O-succinylbenzoate-CoA ligase | ATP + CoA + O-Succinylbenzoate -> AMP + Diphosphate + O-Succinylbenzoyl-CoA | cytosol | 6.2.1.26 | k141_38_79 | -
NPHS: Naphthoate synthase | O-Succinylbenzoyl-CoA -> CoA + 1,4-Dihydroxy-2-naphthoate | cytosol | 4.1.3.36 | - | -
TYRL: Tyrosine lyase | S-Adenosyl-L-methionine + NADPH + L-Tyrosine -> P-Cresol + 5'-Deoxyadenosine + Dehydroglycine + H+ + L-Methionine + NADP+ | cytosol | 4.1.99.19 | k141_22_97 | -
5DOAN: 5'-deoxyadenosine nuclosidase | 5'-Deoxyadenosine + H2O -> 5'-deoxyribose + Adenine | cytosol | - | k141_55_5 | -
UPP3S: Uroporphyrinogen-III synthase | Hydroxymethylbilane -> H2O + Uroporphyrinogen III | cytosol | 4.2.1.75 | - | -
UPPDC1: Uroporphyrinogen decarboxylase (uroporphyrinogen III) | 4 H+ + Uroporphyrinogen III -> 4 CO2 + Coproporphyrinogen III | cytosol | 4.1.1.37 | - | -
CPPPGO: Coproporphyrinogen oxidase (O2 required) | Coproporphyrinogen III + 2 H+ + O2 -> 2 CO2 + 2 H2O + Protoporphyrinogen IX | cytosol | 1.3.3.3 | k141_38_90 | -
CPPPGO2: Oxygen Independent coproporphyrinogen-III oxidase | 2 S-Adenosyl-L-methionine + Coproporphyrinogen III -> 2 CO2 + 2 5'-Deoxyadenosine + 2 L-Methionine + Protoporphyrinogen IX | cytosol | 1.3.98.3, 1.3.99.22 | k141_38_90 | -
MOHMT: 3-methyl-2-oxobutanoate hydroxymethyltransferase | 3-Methyl-2-oxobutanoate + H2O + 5,10-Methylenetetrahydrofolate -> 2-Dehydropantoate + 5,6,7,8-Tetrahydrofolate | cytosol | 2.1.2.11 | - | -
DPR: 2-dehydropantoate 2-reductase | 2-Dehydropantoate + H+ + NADPH -> NADP+ + (R)-Pantoate | cytosol | 1.1.1.169 | k141_23_174 | -
PANTS: Pantothenate synthase | Beta-Alanine + ATP + (R)-Pantoate -> AMP + H+ + (R)-Pantothenate + Diphosphate | cytosol | 6.3.2.1 | k141_61_25 | -
PNTK: Pantothenate kinase | ATP + (R)-Pantothenate -> D-4'-Phosphopantothenate + ADP + H+ | cytosol | 2.7.1.33 | k141_62_48 | -
4HTHRK: 4-Hydroxy-L-threonine kinase | 4-Hydroxy-L-threonine + ATP -> ADP + H+ + O-Phospho-4-hydroxy-L-threonine | cytosol | 2.7.1 | - | -
4HTHRS: 4-Hydroxy-L-threonine synthase | H2O + O-Phospho-4-hydroxy-L-threonine -> 4-Hydroxy-L-threonine + Phosphate | cytosol | 4.2.3.1 | k141_22_76 | -
PDXPP: Pyridoxine 5-phosphate phosphatase | H2O + Pyridoxine 5'-phosphate -> Phosphate + Pyridoxine | cytosol | 3.1.3.74 | k141_34_11 | -
PYDXNK: Pyridoxine kinase | ATP + Pyridoxine -> ADP + H+ + Pyridoxine 5'-phosphate | cytosol | 2.7.1.35 | k141_9_11 | -

Genes: k141_22_76, k141_55_5, k141_8_19, k141_58_30, k141_22_75, k141_33_147, k141_2_18, k141_3_107, k141_7_51, k141_38_90, k141_41_51, k141_41_70, k141_41_71, k141_3_130, k141_41_82, k141_41_50, k141_3_56, k141_22_36, k141_3_122, k141_23_68, k141_2_24, k141_62_57, k141_22_35, k141_23_174, k141_33_129, k141_22_176, k141_41_20, k141_3_120, k141_41_114, k141_23_193, k141_7_19, k141_3_42, k141_3_77, k141_23_118, k141_33_133, k141_41_108, k141_41_52, k141_22_62, k141_42_16, k141_33_148, k141_33_145, k141_54_13, k141_33_12, k141_8_18, k141_33_130, k141_22_41, k141_57_13, k141_33_85, k141_54_18, k141_22_84, k141_1_14, k141_55_38, k141_22_72, k141_42_58, k141_3_106, k141_23_86, k141_61_25, k141_62_72, k141_62_73, k141_34_11, k141_3_162, k141_9_11, k141_62_48, k141_55_33, k141_3_108, k141_38_79, k141_31_33, k141_22_96, k141_22_97, k141_3_105